Transport in an organism or community that the file does not name
Subsystem of bin51.fa_assembly.RAST.mdl (vicru93/Community-scale-metabolic-modelling-in-AD), a genome-scale metabolic model of an organism or community that the file does not name. It holds 40 reactions and 60 genes.
The model file names no subsystems; reactions are grouped by the subsystem or pathway that their identifiers have in BiGG, VMH, KEGG or MetaCyc, so a group may be only a fragment of its pathway.

1. Lead (Pb+2) ABC transporter
   H2O [cytosol] + ATP [cytosol] + Pb [cytosol] => ADP [cytosol] + Phosphate [cytosol] + H+ [cytosol] + Pb [extracellular space]
   Genes: bin51.fa_assembly.RAST.CDS.3358 and bin51.fa_assembly.RAST.CDS.3901

2. oligopeptide-transporting ATPase, EC 3.6.3.23
   H2O [cytosol] + ATP [cytosol] + L-alanylglycine [extracellular space] => ADP [cytosol] + Phosphate [cytosol] + H+ [cytosol] + L-alanylglycine [cytosol]
   Genes: bin51.fa_assembly.RAST.CDS.1846_mRNA and bin51.fa_assembly.RAST.CDS.3751 and bin51.fa_assembly.RAST.CDS.3751_mRNA and bin51.fa_assembly.RAST.CDS.1846

3. Dipeptide transport via ABC system (ala-thr), EC 3.A.1.5.-
   H2O [cytosol] + ATP [cytosol] + ala-L-Thr-L [extracellular space] => ADP [cytosol] + Phosphate [cytosol] + H+ [cytosol] + ala-L-Thr-L [cytosol]
   Genes: bin51.fa_assembly.RAST.CDS.1846_mRNA and bin51.fa_assembly.RAST.CDS.3751 and bin51.fa_assembly.RAST.CDS.3751_mRNA and bin51.fa_assembly.RAST.CDS.1846

4. phosphate ABC transporter permease protein
   PPi [cytosol] + H+ [cytosol] => PPi [extracellular space] + H+ [extracellular space]
   Genes: bin51.fa_assembly.RAST.CDS.10 and bin51.fa_assembly.RAST.CDS.10_mRNA

5. Dipeptide transport via ABC system (ala-glu), EC 3.A.1.5.-
   H2O [cytosol] + ATP [cytosol] + ala-L-glu-L [extracellular space] => ADP [cytosol] + Phosphate [cytosol] + H+ [cytosol] + ala-L-glu-L [cytosol]
   Genes: bin51.fa_assembly.RAST.CDS.1846_mRNA and bin51.fa_assembly.RAST.CDS.3751 and bin51.fa_assembly.RAST.CDS.3751_mRNA and bin51.fa_assembly.RAST.CDS.1846

6. nonpolar-amino-acid-transporting ATPase, EC 3.6.3.22
   H2O [cytosol] + ATP [cytosol] + L-Leucine [extracellular space] => ADP [cytosol] + Phosphate [cytosol] + H+ [cytosol] + L-Leucine [cytosol]
   Genes: bin51.fa_assembly.RAST.CDS.340 and bin51.fa_assembly.RAST.CDS.340_mRNA

7. nickel transport via ABC system, EC 3.6.3.24
   H2O [cytosol] + ATP [cytosol] + Ni2+ [extracellular space] => ADP [cytosol] + Phosphate [cytosol] + H+ [cytosol] + Ni2+ [cytosol]
   Genes: bin51.fa_assembly.RAST.CDS.3892 and bin51.fa_assembly.RAST.CDS.263_mRNA and bin51.fa_assembly.RAST.CDS.1229 and bin51.fa_assembly.RAST.CDS.1228 and bin51.fa_assembly.RAST.CDS.1225 and bin51.fa_assembly.RAST.CDS.2171 and bin51.fa_assembly.RAST.CDS.3896 and bin51.fa_assembly.RAST.CDS.1226 and bin51.fa_assembly.RAST.CDS.1227 and bin51.fa_assembly.RAST.CDS.3895 and bin51.fa_assembly.RAST.CDS.3894 and bin51.fa_assembly.RAST.CDS.3893 and bin51.fa_assembly.RAST.CDS.2171_mRNA and bin51.fa_assembly.RAST.CDS.263 and bin51.fa_assembly.RAST.CDS.3897

8. oligopeptide-transporting ATPase, EC 3.6.3.23
   H2O [cytosol] + ATP [cytosol] + Gly-Met [extracellular space] => ADP [cytosol] + Phosphate [cytosol] + H+ [cytosol] + Gly-Met [cytosol]
   Genes: bin51.fa_assembly.RAST.CDS.1846_mRNA and bin51.fa_assembly.RAST.CDS.3751 and bin51.fa_assembly.RAST.CDS.3751_mRNA and bin51.fa_assembly.RAST.CDS.1846

9. phosphate-transporting ATPase, EC 3.6.3.27, 7.3.2.1
   H2O [cytosol] + ATP [cytosol] + Phosphate [extracellular space] => ADP [cytosol] + 2 Phosphate [cytosol] + H+ [cytosol]
   Genes: (bin51.fa_assembly.RAST.CDS.3766 and bin51.fa_assembly.RAST.CDS.3765_mRNA and bin51.fa_assembly.RAST.CDS.3768_mRNA and bin51.fa_assembly.RAST.CDS.3768 and bin51.fa_assembly.RAST.CDS.3766_mRNA and bin51.fa_assembly.RAST.CDS.3767_mRNA and bin51.fa_assembly.RAST.CDS.3767 and bin51.fa_assembly.RAST.CDS.3765) or (bin51.fa_assembly.RAST.CDS.843 and bin51.fa_assembly.RAST.CDS.843_mRNA)

10. oligopeptide-transporting ATPase, EC 3.6.3.23
   H2O [cytosol] + ATP [cytosol] + ala-L-asp-L [extracellular space] => ADP [cytosol] + Phosphate [cytosol] + H+ [cytosol] + ala-L-asp-L [cytosol]
   Genes: bin51.fa_assembly.RAST.CDS.1846_mRNA and bin51.fa_assembly.RAST.CDS.3751 and bin51.fa_assembly.RAST.CDS.3751_mRNA and bin51.fa_assembly.RAST.CDS.1846

11. Gly-Phe ABC transporters, EC 3.A.1.5.-
   H2O [cytosol] + ATP [cytosol] + Gly-Phe [extracellular space] => ADP [cytosol] + Phosphate [cytosol] + H+ [cytosol] + Gly-Phe [cytosol]
   Genes: bin51.fa_assembly.RAST.CDS.1846_mRNA and bin51.fa_assembly.RAST.CDS.3751 and bin51.fa_assembly.RAST.CDS.3751_mRNA and bin51.fa_assembly.RAST.CDS.1846

12. Gly-Cys ABC transporters, EC 3.A.1.5.-
   H2O [cytosol] + ATP [cytosol] + Gly-Cys [extracellular space] => ADP [cytosol] + Phosphate [cytosol] + H+ [cytosol] + Gly-Cys [cytosol]
   Genes: bin51.fa_assembly.RAST.CDS.1846 and bin51.fa_assembly.RAST.CDS.3751_mRNA and bin51.fa_assembly.RAST.CDS.2289 and bin51.fa_assembly.RAST.CDS.2288 and bin51.fa_assembly.RAST.CDS.1846_mRNA and bin51.fa_assembly.RAST.CDS.523 and bin51.fa_assembly.RAST.CDS.3751

13. oligopeptide-transporting ATPase, EC 3.6.3.23
   H2O [cytosol] + ATP [cytosol] + Gly-Gln [extracellular space] => ADP [cytosol] + Phosphate [cytosol] + H+ [cytosol] + Gly-Gln [cytosol]
   Genes: bin51.fa_assembly.RAST.CDS.1846_mRNA and bin51.fa_assembly.RAST.CDS.3751 and bin51.fa_assembly.RAST.CDS.3751_mRNA and bin51.fa_assembly.RAST.CDS.1846

14. Heme transport via ABC system
   H2O [cytosol] + ATP [cytosol] + Heme [extracellular space] => ADP [cytosol] + Phosphate [cytosol] + Heme [cytosol] + H+ [cytosol]
   Genes: (bin51.fa_assembly.RAST.CDS.176_mRNA and bin51.fa_assembly.RAST.CDS.3885 and bin51.fa_assembly.RAST.CDS.3885_mRNA and bin51.fa_assembly.RAST.CDS.3884 and bin51.fa_assembly.RAST.CDS.3884_mRNA and bin51.fa_assembly.RAST.CDS.176) or (bin51.fa_assembly.RAST.CDS.178 and bin51.fa_assembly.RAST.CDS.178_mRNA)

15. Maltose-ABC transport, EC 3.6.3.18, 3.6.3.19
   H2O [cytosol] + ATP [cytosol] + Maltose [extracellular space] => ADP [cytosol] + Phosphate [cytosol] + H+ [cytosol] + Maltose [cytosol]
   Genes: (bin51.fa_assembly.RAST.CDS.758 and bin51.fa_assembly.RAST.CDS.758_mRNA) or (bin51.fa_assembly.RAST.CDS.345 and bin51.fa_assembly.RAST.CDS.2824_mRNA and bin51.fa_assembly.RAST.CDS.2824 and bin51.fa_assembly.RAST.CDS.345_mRNA)

16. Gly-Try ABC transporters, EC 3.A.1.5.-
   H2O [cytosol] + ATP [cytosol] + Gly-Tyr [extracellular space] => ADP [cytosol] + Phosphate [cytosol] + H+ [cytosol] + Gly-Tyr [cytosol]
   Genes: bin51.fa_assembly.RAST.CDS.1846_mRNA and bin51.fa_assembly.RAST.CDS.3751 and bin51.fa_assembly.RAST.CDS.3751_mRNA and bin51.fa_assembly.RAST.CDS.1846

17. oligopeptide-transporting ATPase, EC 3.6.3.23
   H2O [cytosol] + ATP [cytosol] + Ala-Leu [extracellular space] => ADP [cytosol] + Phosphate [cytosol] + H+ [cytosol] + Ala-Leu [cytosol]
   Genes: bin51.fa_assembly.RAST.CDS.1846_mRNA and bin51.fa_assembly.RAST.CDS.3751 and bin51.fa_assembly.RAST.CDS.3751_mRNA and bin51.fa_assembly.RAST.CDS.1846

18. oligopeptide-transporting ATPase, EC 3.6.3.23
   H2O [cytosol] + ATP [cytosol] + gly-asp-L [extracellular space] => ADP [cytosol] + Phosphate [cytosol] + H+ [cytosol] + gly-asp-L [cytosol]
   Genes: bin51.fa_assembly.RAST.CDS.1846_mRNA and bin51.fa_assembly.RAST.CDS.3751 and bin51.fa_assembly.RAST.CDS.3751_mRNA and bin51.fa_assembly.RAST.CDS.1846

19. Dipeptide transport via ABC system (gly-pro-L), EC 3.A.1.5.-
   H2O [cytosol] + ATP [cytosol] + gly-pro-L [extracellular space] => ADP [cytosol] + Phosphate [cytosol] + H+ [cytosol] + gly-pro-L [cytosol]
   Genes: bin51.fa_assembly.RAST.CDS.1846_mRNA and bin51.fa_assembly.RAST.CDS.3751 and bin51.fa_assembly.RAST.CDS.3751_mRNA and bin51.fa_assembly.RAST.CDS.1846

20. Gly-Leu ABC transporters, EC 3.A.1.5.-
   H2O [cytosol] + ATP [cytosol] + Gly-Leu [extracellular space] => ADP [cytosol] + Phosphate [cytosol] + H+ [cytosol] + Gly-Leu [cytosol]
   Genes: bin51.fa_assembly.RAST.CDS.1846_mRNA and bin51.fa_assembly.RAST.CDS.3751 and bin51.fa_assembly.RAST.CDS.3751_mRNA and bin51.fa_assembly.RAST.CDS.1846

21. ABC-type manganese permease complex, EC 3.6.3.35
   H2O [cytosol] + ATP [cytosol] + Mn2+ [extracellular space] => ADP [cytosol] + Phosphate [cytosol] + Mn2+ [cytosol] + H+ [cytosol]
   Genes: bin51.fa_assembly.RAST.CDS.2943 and bin51.fa_assembly.RAST.CDS.2943_mRNA

22. Dipeptide transport via ABC system (gly-glu)
   H2O [cytosol] + ATP [cytosol] + gly-glu-L [extracellular space] => ADP [cytosol] + Phosphate [cytosol] + H+ [cytosol] + gly-glu-L [cytosol]
   Genes: bin51.fa_assembly.RAST.CDS.1846_mRNA and bin51.fa_assembly.RAST.CDS.3751 and bin51.fa_assembly.RAST.CDS.3751_mRNA and bin51.fa_assembly.RAST.CDS.1846

23. oligopeptide-transporting ATPase, EC 3.6.3.23
   H2O [cytosol] + ATP [cytosol] + Ala-Gln [extracellular space] => ADP [cytosol] + Phosphate [cytosol] + H+ [cytosol] + Ala-Gln [cytosol]
   Genes: bin51.fa_assembly.RAST.CDS.1846_mRNA and bin51.fa_assembly.RAST.CDS.3751 and bin51.fa_assembly.RAST.CDS.3751_mRNA and bin51.fa_assembly.RAST.CDS.1846

24. Dipeptide transport via ABC system (met-ala), EC 3.A.1.5.-
   H2O [cytosol] + ATP [cytosol] + met-L-ala-L [extracellular space] => ADP [cytosol] + Phosphate [cytosol] + H+ [cytosol] + met-L-ala-L [cytosol]
   Genes: bin51.fa_assembly.RAST.CDS.1846_mRNA and bin51.fa_assembly.RAST.CDS.3751 and bin51.fa_assembly.RAST.CDS.3751_mRNA and bin51.fa_assembly.RAST.CDS.1846

25. Dipeptide transport via ABC system (gly-asn), EC 3.A.1.5.-
   H2O [cytosol] + ATP [cytosol] + gly-asn-L [extracellular space] => ADP [cytosol] + Phosphate [cytosol] + H+ [cytosol] + gly-asn-L [cytosol]
   Genes: bin51.fa_assembly.RAST.CDS.1846_mRNA and bin51.fa_assembly.RAST.CDS.3751 and bin51.fa_assembly.RAST.CDS.3751_mRNA and bin51.fa_assembly.RAST.CDS.1846

26. oligopeptide-transporting ATPase, EC 3.6.3.23
   H2O [cytosol] + ATP [cytosol] + Ala-His [extracellular space] => ADP [cytosol] + Phosphate [cytosol] + H+ [cytosol] + Ala-His [cytosol]
   Genes: bin51.fa_assembly.RAST.CDS.1846_mRNA and bin51.fa_assembly.RAST.CDS.3751 and bin51.fa_assembly.RAST.CDS.3751_mRNA and bin51.fa_assembly.RAST.CDS.1846

27. D-Glucose-ABC transport, EC 7.5.2.-
   H2O [cytosol] + ATP [cytosol] + D-Glucose [extracellular space] => ADP [cytosol] + Phosphate [cytosol] + D-Glucose [cytosol] + H+ [cytosol]
   Genes: bin51.fa_assembly.RAST.CDS.2824_mRNA and bin51.fa_assembly.RAST.CDS.2824

28. chloride (Cl-1) transport via diffusion (extracellular to periplasm)
   Cl- [extracellular space] <=> Cl- [cytosol]
   Genes: bin51.fa_assembly.RAST.CDS.706_mRNA and bin51.fa_assembly.RAST.CDS.706

29. -
   (CH3)2NH [cytosol] <=> (CH3)2NH [extracellular space]
   Genes: bin51.fa_assembly.RAST.CDS.2595 and bin51.fa_assembly.RAST.CDS.2595_mRNA

30. Zn2+:proton symport
   Zn2+ [extracellular space] + H+ [extracellular space] <=> Zn2+ [cytosol] + H+ [cytosol]
   Genes: bin51.fa_assembly.RAST.CDS.1441 and bin51.fa_assembly.RAST.CDS.1441_mRNA

31. Methanethiol Transport
   MTTL [extracellular space] <=> MTTL [cytosol]

32. Tetrathionate transport in via proton symport
   H+ [extracellular space] + Tetrathionate [extracellular space] <=> H+ [cytosol] + Tetrathionate [cytosol]

33. ATP phosphohydrolase (ferric-ion-transporting), EC 3.6.3.30
   H2O [cytosol] + ATP [cytosol] + fe3 [extracellular space] => ADP [cytosol] + Phosphate [cytosol] + H+ [cytosol] + fe3 [cytosol]

34. TrnRxn_cpd03662
   n-Butanol [cytosol] <=> n-Butanol [extracellular space]

35. D-lactate transport via proton symport (periplasm)
   H+ [extracellular space] + D-Lactate [extracellular space] <=> H+ [cytosol] + D-Lactate [cytosol]

36. CoA transporter
   CoA [extracellular space] => CoA [cytosol]

37. chorismate transport in/out via proton symport
   H+ [extracellular space] + Chorismate [extracellular space] => H+ [cytosol] + Chorismate [cytosol]

38. folate transport via proton simport
   H+ [extracellular space] + Folate [extracellular space] => H+ [cytosol] + Folate [cytosol]

39. Copper transport via ABC system
   H2O [cytosol] + ATP [cytosol] + Cu2+ [extracellular space] => ADP [cytosol] + Phosphate [cytosol] + Cu2+ [cytosol] + H+ [cytosol]
   Genes: bin51.fa_assembly.RAST.CDS.3358 and bin51.fa_assembly.RAST.CDS.3901

40. Copper-transporting ATPase, EC 3.6.3.4, 3.6.3.-
   H2O [cytosol] + ATP [cytosol] + Cu2+ [cytosol] => ADP [cytosol] + Phosphate [cytosol] + Cu2+ [extracellular space] + H+ [cytosol]
   Genes: bin51.fa_assembly.RAST.CDS.3358 and bin51.fa_assembly.RAST.CDS.3901